Model Exported from COBRA Toolbox (hongzhonglu/yeast_GEM_multi_omics_analysis): Transport [c, e]
Organism: Saccharomyces cerevisiae S288C
201 reactions and 92 genes.

reaction | equation | compartment | EC | gene rule | PMID
ATPase, cytosolic | ATP + H2O → ADP + H+ + phosphate | cytoplasm | - | (PMP1 [YCR024C-A] and PMP2 [YEL017C-A] and PMA1 [YGL008C]) or (PMP1 [YCR024C-A] and PMP2 [YEL017C-A] and PMA2 [YPL036W]) or YND1 [YER005W] | -
(R,R)-butanediol transport | (R,R)-2,3-butanediol (s_0035) ⇌ (R,R)-2,3-butanediol (s_0036) | cytoplasm | - | - | -
2-methylbutyl transport | 2-methylbutyl acetate (s_0172) → 2-methylbutyl acetate (s_0173) | cytoplasm | - | - | -
5-formyltetrahydrofolic acid transport | 5-formyltetrahydrofolic acid (s_0320) ⇌ 5-formyltetrahydrofolic acid (s_0319) | cytoplasm | - | - | -
8-Amino-7-oxononanoate transport | 8-amino-7-oxononanoate (s_0354) + H+ (s_0796) ⇌ 8-amino-7-oxononanoate (s_0352) + H+ (s_0794) | cytoplasm | - | BIO5 [YNR056C] | -
acetic ester transport | ethyl acetate (s_0685) → ethyl acetate (s_0686) | cytoplasm | - | - | -
adenine transport | adenine (s_0384) + H+ (s_0796) → adenine (s_0383) + H+ (s_0794) | cytoplasm | - | FCY2 [YER056C] or FCY21 [YER060W] or FCY22 [YER060W-A] | -
adenosine transport | adenosine (s_0387) + H+ (s_0796) → adenosine (s_0386) + H+ (s_0794) | cytoplasm | - | FUN26 [YAL022C] | -
ammonia transport | ammonium (s_0420) ⇌ ammonium (s_0419) | cytoplasm | - | ATO3 [YDR384C] or MEP1 [YGR121C] or MEP2 [YNL142W] or MEP3 [YPR138C] | -
cytidine transport | cytidine (s_0544) + H+ (s_0796) → cytidine (s_0543) + H+ (s_0794) | cytoplasm | - | FUN26 [YAL022C] | -
cytosine transport | cytosine (s_0546) + H+ (s_0796) → cytosine (s_0545) + H+ (s_0794) | cytoplasm | - | FCY2 [YER056C] or FCY21 [YER060W] or FCY22 [YER060W-A] or TPN1 [YGL186C] | -
D-fructose transport | D-fructose (s_0554) → D-fructose (s_0553) | cytoplasm | - | HXT15 [YDL245C] or HXT7 [YDR342C] or HXT6 [YDR343C] or HXT3 [YDR345C] or HXT13 [YEL069C] or HXT10 [YFL011W] or HXT4 [YHR092C] or HXT1 [YHR094C] or HXT5 [YHR096C] or HXT8 [YJL214W] or HXT9 [YJL219W] or HXT16 [YJR158W] or HXT2 [YMR011W] or HXT17 [YNR072W] or HXT11 [YOL156W] | -
D-mannose transport | D-mannose (s_0572) + H+ (s_0796) → D-mannose (s_0571) + H+ (s_0794) | cytoplasm | - | HXT15 [YDL245C] or HXT7 [YDR342C] or HXT1 [YHR094C] or HXT6 [YDR343C] or HXT3 [YDR345C] or HXT13 [YEL069C] or HXT10 [YFL011W] or HXT5 [YHR096C] or HXT8 [YJL214W] or HXT9 [YJL219W] or HXT16 [YJR158W] or HXT17 [YNR072W] or HXT11 [YOL156W] | -
ethanolamine transport | ethanolamine (s_0684) ⇌ ethanolamine (s_0683) | cytoplasm | - | HNM1 [YGL077C] | -
folic acid transport | folate (s_0720) ⇌ folate (s_0719) | cytoplasm | - | - | -
glucose transport | D-glucose (s_0565) → D-glucose (s_0563) | cytoplasm | - | HXT15 [YDL245C] or MPH2 [YDL247W] or HXT7 [YDR342C] or HXT6 [YDR343C] or HXT3 [YDR345C] or STL1 [YDR536W] or HXT13 [YEL069C] or HXT10 [YFL011W] or HXT4 [YHR092C] or HXT1 [YHR094C] or HXT5 [YHR096C] or HXT8 [YJL214W] or HXT9 [YJL219W] or HXT16 [YJR158W] or MPH3 [YJR160C] or GAL2 [YLR081W] or HXT2 [YMR011W] or HXT17 [YNR072W] or HXT11 [YOL156W] or CIN10 [YDR387C] | -
glutathione transport | glutathione (s_0751) → glutathione (s_0750) | cytoplasm | - | OPT1 [YJL212C] | -
glycerol transport | glycerol (s_0766) + H+ (s_0796) → glycerol (s_0765) + H+ (s_0794) | cytoplasm | - | STL1 [YDR536W] or GUP1 [YGL084C] or GUP2 [YPL189W] | -
glycine transport | H+ (s_0796) + L-glycine (s_1004) ⇌ H+ (s_0794) + L-glycine (s_1003) | cytoplasm | - | AGP1 [YCL025C] or GAP1 [YKR039W] or TAT2 [YOL020W] or PUT4 [YOR348C] or DIP5 [YPL265W] | -
guanine transport | guanine (s_0788) + H+ (s_0796) ⇌ guanine (s_0787) + H+ (s_0794) | cytoplasm | - | FCY2 [YER056C] or FCY21 [YER060W] or FCY22 [YER060W-A] | -
inositol transport | H+ (s_0796) + myo-inositol (s_1154) → H+ (s_0794) + myo-inositol (s_1153) | cytoplasm | - | ITR1 [YDR497C] or ITR2 [YOL103W] | -
iron (II) transport | iron(2+) (s_0925) → iron(2+) (s_0924) | cytoplasm | - | FET4 [YMR319C] or FET3 [YMR058W] | -
isoamyl acetate transport | isoamyl acetate (s_0927) → isoamyl acetate (s_0928) | cytoplasm | - | - | -
isobutyl acetate transport | isobutyl acetate (s_0935) → isobutyl acetate (s_0936) | cytoplasm | - | - | -
L-alanine transport | H+ (s_0796) + L-alanine (s_0956) ⇌ H+ (s_0794) + L-alanine (s_0955) | cytoplasm | - | AGP1 [YCL025C] or GAP1 [YKR039W] or PUT4 [YOR348C] or DIP5 [YPL265W] | -
L-arganine transport | H+ (s_0796) + L-arginine (s_0966) ⇌ H+ (s_0794) + L-arginine (s_0965) | cytoplasm | - | CAN1 [YEL063C] or GAP1 [YKR039W] or ALP1 [YNL270C] | -
L-asparagine transport | H+ (s_0796) + L-asparagine (s_0970) ⇌ H+ (s_0794) + L-asparagine (s_0969) | cytoplasm | - | AGP1 [YCL025C] or GNP1 [YDR508C] or GAP1 [YKR039W] or DIP5 [YPL265W] | -
L-aspartate transport | H+ (s_0796) + L-aspartate (s_0974) ⇌ H+ (s_0794) + L-aspartate (s_0973) | cytoplasm | - | AGP3 [YFL055W] or GAP1 [YKR039W] or DIP5 [YPL265W] | -
L-cystine transport | H+ (s_0796) + L-cysteine (s_0982) ⇌ H+ (s_0794) + L-cysteine (s_0981) | cytoplasm | - | BAP2 [YBR068C] or TAT1 [YBR069C] or AGP1 [YCL025C] or BAP3 [YDR046C] or GNP1 [YDR508C] or GAP1 [YKR039W] or TAT2 [YOL020W] | -
L-glutamate transport | H+ (s_0796) + L-glutamate (s_0992) ⇌ H+ (s_0794) + L-glutamate (s_0991) | cytoplasm | - | AGP1 [YCL025C] or AGP3 [YFL055W] or GAP1 [YKR039W] or DIP5 [YPL265W] | -
L-glutamine transport | H+ (s_0796) + L-glutamine (s_1000) ⇌ H+ (s_0794) + L-glutamine (s_0999) | cytoplasm | - | AGP1 [YCL025C] or GNP1 [YDR508C] or GAP1 [YKR039W] or DIP5 [YPL265W] | -
L-histidine transport | H+ (s_0796) + L-histidine (s_1007) ⇌ H+ (s_0794) + L-histidine (s_1006) | cytoplasm | - | TAT1 [YBR069C] or HIP1 [YGR191W] or GAP1 [YKR039W] | -
L-isoleucine transport | H+ (s_0796) + L-isoleucine (s_1017) ⇌ H+ (s_0794) + L-isoleucine (s_1016) | cytoplasm | - | BAP2 [YBR068C] or TAT1 [YBR069C] or AGP1 [YCL025C] or BAP3 [YDR046C] or GAP1 [YKR039W] | -
L-leucine transport | H+ (s_0796) + L-leucine (s_1022) ⇌ H+ (s_0794) + L-leucine (s_1021) | cytoplasm | - | BAP2 [YBR068C] or TAT1 [YBR069C] or AGP1 [YCL025C] or BAP3 [YDR046C] or GNP1 [YDR508C] or GAP1 [YKR039W] | -
L-methionine transport | H+ (s_0796) + L-methionine (s_1030) ⇌ H+ (s_0794) + L-methionine (s_1029) | cytoplasm | - | BAP2 [YBR068C] or AGP1 [YCL025C] or BAP3 [YDR046C] or GNP1 [YDR508C] or MUP1 [YGR055W] or MUP3 [YHL036W] or GAP1 [YKR039W] | -
L-phenylalanine transport | H+ (s_0796) + L-phenylalanine (s_1033) ⇌ H+ (s_0794) + L-phenylalanine (s_1032) | cytoplasm | - | BAP2 [YBR068C] or AGP1 [YCL025C] or BAP3 [YDR046C] or GAP1 [YKR039W] or TAT2 [YOL020W] | -
L-serine transport | H+ (s_0796) + L-serine (s_1041) ⇌ H+ (s_0794) + L-serine (s_1039) | cytoplasm | - | AGP1 [YCL025C] or GNP1 [YDR508C] or AGP3 [YFL055W] or GAP1 [YKR039W] or DIP5 [YPL265W] or TMS1 [YDR105C] | -
L-threonine transport | H+ (s_0796) + L-threonine (s_1046) ⇌ H+ (s_0794) + L-threonine (s_1045) | cytoplasm | - | AGP1 [YCL025C] or GNP1 [YDR508C] or GAP1 [YKR039W] | -
L-tryptophan transport | H+ (s_0796) + L-tryptophan (s_1049) ⇌ H+ (s_0794) + L-tryptophan (s_1048) | cytoplasm | - | BAP2 [YBR068C] or TAT1 [YBR069C] or BAP3 [YDR046C] or GAP1 [YKR039W] or TAT2 [YOL020W] | -
L-tyrosine transport | H+ (s_0796) + L-tyrosine (s_1052) ⇌ H+ (s_0794) + L-tyrosine (s_1051) | cytoplasm | - | BAP2 [YBR068C] or TAT1 [YBR069C] or AGP1 [YCL025C] or BAP3 [YDR046C] or GAP1 [YKR039W] or TAT2 [YOL020W] | -
L-valine transport | H+ (s_0796) + L-valine (s_1057) ⇌ H+ (s_0794) + L-valine (s_1056) | cytoplasm | - | BAP2 [YBR068C] or TAT1 [YBR069C] or AGP1 [YCL025C] or BAP3 [YDR046C] or GAP1 [YKR039W] | -
nicotinate transport | nicotinate (s_1220) ⇌ nicotinate (s_1219) | cytoplasm | - | TNA1 [YGR260W] | -
phenethyl acetate transport | phenethyl acetate (s_1316) → phenethyl acetate (s_1317) | cytoplasm | - | - | -
phosphate transport | H+ (s_0796) + phosphate (s_1324) ⇌ H+ (s_0794) + phosphate (s_1322) | cytoplasm | - | PHO89 [YBR296C] or PHO87 [YCR037C] or PHO90 [YJL198W] or PHO84 [YML123C] or PHO91 [YNR013C] | -
potassium transport | H+ (s_0796) + potassium (s_1374) ⇌ H+ (s_0794) + potassium (s_1373) | cytoplasm | - | NHX1 [YDR456W] or TRK1 [YJL129C] | -
putrescine transport | H+ (s_0794) + putrescine (s_1390) ⇌ H+ (s_0796) + putrescine (s_1389) | cytoplasm | - | TPO1 [YLL028W] or TPO4 [YOR273C] | -
pyridoxine symport | H+ (s_0796) + pyridoxine (s_1397) ⇌ H+ (s_0794) + pyridoxine (s_1396) | cytoplasm | - | TPN1 [YGL186C] | -
S-adenosyl-L-methionine transport | H+ (s_0796) + S-adenosyl-L-methionine (s_1418) → H+ (s_0794) + S-adenosyl-L-methionine (s_1416) | cytoplasm | - | SAM3 [YPL274W] | -
S-methylmethionine permease | H+ (s_0796) + S-methyl-L-methionine (s_1425) → H+ (s_0794) + S-methyl-L-methionine (s_1424) | cytoplasm | - | MMP1 [YLL061W] | -
sodium proton antiporter | H+ (s_0796) + sodium (s_1437) ⇌ H+ (s_0794) + sodium (s_1438) | cytoplasm | - | NHX1 [YDR456W] or NHA1 [YLR138W] | -
spermidine transport | H+ (s_0794) + spermidine (s_1440) ⇌ H+ (s_0796) + spermidine (s_1439) | cytoplasm | - | AGP2 [YBR132C] or DUR3 [YHL016C] or GAP1 [YKR039W] or TPO1 [YLL028W] or TPO4 [YOR273C] or SAM3 [YPL274W] | -
spermine transport | H+ (s_0794) + spermine (s_1443) ⇌ H+ (s_0796) + spermine (s_1442) | cytoplasm | - | TPO2 [YGR138C] or TPO1 [YLL028W] or TPO4 [YOR273C] or TPO3 [YPR156C] | -
sulfate uniport | sulphate (s_1468) → sulphate (s_1467) | cytoplasm | - | SUL1 [YBR294W] or SUL2 [YLR092W] | -
taurine transport | taurine (s_1471) ⇌ taurine (s_1472) | cytoplasm | - | - | -
uridine transport | H+ (s_0796) + uridine (s_1557) → H+ (s_0794) + uridine (s_1556) | cytoplasm | - | FUI1 [YBL042C] | -
water diffusion | H2O (s_0805) ⇌ H2O (s_0803) | cytoplasm | - | AQY2 [YLL052C] or AQY1 [YPR192W] | -
2-isopropylmalate transport | 2-isopropylmalate (s_0162) ⇌ 2-isopropylmalate (s_0163) | cytoplasm | - | - | -
2-methyl-1-butanol transport | 2-methylbutanol (s_0169) ⇌ 2-methylbutanol (s_0170) | cytoplasm | - | - | -
2-methylbutanal transport | 2-methylbutanal (s_0166) ⇌ 2-methylbutanal (s_0167) | cytoplasm | - | - | -
2-methylpropanal transport | isobutyraldehyde (s_0937) ⇌ isobutyraldehyde (s_0938) | cytoplasm | - | - | -
2-phenylethanol transport | 2-phenylethanol (s_0186) ⇌ 2-phenylethanol (s_0185) | cytoplasm | - | - | -
3-methyl-oxopentanoate trasport | (S)-3-methyl-2-oxopentanoate (s_0058) ⇌ (S)-3-methyl-2-oxopentanoate (s_0056) | cytoplasm | - | - | -
3-methylbutanal transport | 3-methylbutanal (s_0234) ⇌ 3-methylbutanal (s_0235) | cytoplasm | - | - | -
4-aminobenzoate transport | 4-aminobenzoate (s_0271) ⇌ 4-aminobenzoate (s_0272) | cytoplasm | - | - | -
7,8-diaminononanoate transport | 7,8-diaminononanoate (s_0342) ⇌ 7,8-diaminononanoate (s_0341) | cytoplasm | - | - | -
acetaldehyde transport | acetaldehyde (s_0360) ⇌ acetaldehyde (s_0359) | cytoplasm | - | - | -
citrate transport | citrate (s_0523) ⇌ citrate (s_0522) | cytoplasm | - | - | -
CO2 transport | CO2 (s_0456) ⇌ CO2 (s_0458) | cytoplasm | - | - | -
D-glucosamine 6-phosphate uniport | alpha-D-glucosamine 6-phosphate (s_0413) ⇌ alpha-D-glucosamine 6-phosphate (s_0412) | cytoplasm | - | - | -
deoxyadenosine transport | 2'-deoxyadenosine (s_0133) → 2'-deoxyadenosine (s_0132) | cytoplasm | - | - | -
deoxycytidine transport | deoxycytidine (s_0611) → deoxycytidine (s_0610) | cytoplasm | - | - | -
deoxyguanosine transport | 2'-deoxyguanosine (s_0135) → 2'-deoxyguanosine (s_0134) | cytoplasm | - | - | -
deoxyinosine transport | 2'-deoxyinosine (s_0137) → 2'-deoxyinosine (s_0136) | cytoplasm | - | - | -
deoxyuridine transport | 2'-deoxyuridine (s_0139) → 2'-deoxyuridine (s_0138) | cytoplasm | - | FUI1 [YBL042C] | -
dTTP uniport | dTTP (s_0651) ⇌ dTTP (s_0650) | cytoplasm | - | - | -
ethanol transport | ethanol (s_0680) ⇌ ethanol (s_0681) | cytoplasm | - | - | -
myristate (n-C14:0) transport | myristate (s_1163) ⇌ myristate (s_1161) | cytoplasm | - | - | -
formate transport | fumarate (s_0726) ⇌ fumarate (s_0725) | cytoplasm | - | - | -
glycoaldehyde transport | glycolaldehyde (s_0776) ⇌ glycolaldehyde (s_0775) | cytoplasm | - | - | -
guanosine transport | guanosine (s_0791) → guanosine (s_0790) | cytoplasm | - | - | -
H+ diffusion | H+ (s_0796) → H+ (s_0794) | cytoplasm | - | - | -
hypoxanthine transport | hypoxanthine (s_0844) ⇌ hypoxanthine (s_0843) | cytoplasm | - | - | -
indole-3-acetaldehyde transport | indol-3-ylacetaldehyde (s_0850) ⇌ indol-3-ylacetaldehyde (s_0851) | cytoplasm | - | - | -
inosine transport | inosine (s_0857) → inosine (s_0856) | cytoplasm | - | - | -
isoamyl alcohol transport | isoamylol (s_0929) ⇌ isoamylol (s_0930) | cytoplasm | - | - | -
isobutyl alcohol transport | isobutanol (s_0932) ⇌ isobutanol (s_0933) | cytoplasm | - | - | -
L-arabinitol transport | L-arabinitol (s_0962) ⇌ L-arabinitol (s_0961) | cytoplasm | - | - | -
L-homoserine transport | L-homoserine (s_1015) ⇌ L-homoserine (s_1014) | cytoplasm | - | - | -
L-malate transport | (S)-malate (s_0067) ⇌ (S)-malate (s_0066) | cytoplasm | - | - | -
alpha-ketoglutarate/malate transporter | (S)-malate (s_0067) + 2-oxoglutarate (s_0180) ⇌ (S)-malate (s_0066) + 2-oxoglutarate (s_0181) | cytoplasm | - | - | -
2-oxoglutarate transport | 2-oxoglutarate (s_0181) ⇌ 2-oxoglutarate (s_0180) | cytoplasm | - | - | -
L-sorbose transport | L-sorbose (s_1044) ⇌ L-sorbose (s_1043) | cytoplasm | - | HXT15 [YDL245C] or HXT7 [YDR342C] or HXT6 [YDR343C] or HXT3 [YDR345C] or HXT13 [YEL069C] or HXT10 [YFL011W] or HXT4 [YHR092C] or HXT5 [YHR096C] or HXT8 [YJL214W] or HXT9 [YJL219W] or HXT16 [YJR158W] or HXT17 [YNR072W] or HXT11 [YOL156W] | -
NMN transport | NMN (s_1225) → NMN (s_1224) | cytoplasm | - | - | -
O2 transport | oxygen (s_1277) ⇌ oxygen (s_1275) | cytoplasm | - | - | -
oxaloacetate transport | oxaloacetate (s_1271) ⇌ oxaloacetate (s_1272) | cytoplasm | - | - | -
oxidized glutathione uniport | glutathione disulfide (s_0755) → glutathione disulfide (s_0754) | cytoplasm | - | OPT1 [YJL212C] | -
PAP uniport | adenosine 3',5'-bismonophosphate (s_0391) ⇌ adenosine 3',5'-bismonophosphate (s_0390) | cytoplasm | - | - | -
phenylacetaldehyde transport | phenylacetaldehyde (s_1318) ⇌ phenylacetaldehyde (s_1319) | cytoplasm | - | - | -
succinate transport | succinate (s_1459) ⇌ succinate (s_1458) | cytoplasm | - | - | -
thymidine transport | thymidine (s_1494) ⇌ thymidine (s_1493) | cytoplasm | - | - | -
tryptophol transport | tryptophol (s_1529) ⇌ tryptophol (s_1530) | cytoplasm | - | - | -
xanthine transport | 9H-xanthine (s_0358) ⇌ 9H-xanthine (s_0357) | cytoplasm | - | - | -
xanthosine transport | xanthosine (s_1564) → xanthosine (s_1563) | cytoplasm | - | - | -
14-demethyllanosterol transport | 14-demethyllanosterol (s_2766) ⇌ 14-demethyllanosterol (s_0122) | cytoplasm | - | - | -
ergosta-5,7,22,24(28)-tetraen-3beta-ol transport | ergosta-5,7,22,24(28)-tetraen-3beta-ol (s_2768) ⇌ ergosta-5,7,22,24(28)-tetraen-3beta-ol (s_0662) | cytoplasm | - | - | -
octanoate (n-C8:0) transport | octanoate (s_1250) ⇌ octanoate (s_1248) | cytoplasm | - | - | -
decanoate (n-C10:0) transport | decanoate (s_0597) ⇌ decanoate (s_0595) | cytoplasm | - | - | -
Sodium transport ATPase 5 (EC 3.6.3.7) | ATP + H2O + sodium → ADP + H+ + phosphate + sodium | cytoplasm | - | ENA5 [YDR038C] or ENA2 [YDR039C] or ENA1 [YDR040C] | -
Broad-range acid phosphatase DET1 (EC 3.1.3.-) (Decreased ergosterol transport protein 1) | ATP + H2O + sterols ⇌ ADP + H+ + phosphate + sterols | cytoplasm | - | DET1 [YDR051C] or YOL075C | -
glycerol 2-phosphate(2-) transport | glycerol 2-phosphate(2-) (s_4063) ⇌ glycerol 2-phosphate(2-) (s_4062) | cytoplasm | - | - | -
L-Threonine phosphate transport in via proton symport | H+ (s_0796) + O-phospho-L-threonine (s_4065) ⇌ H+ (s_0794) + O-phospho-L-threonine (s_4064) | cytoplasm | - | - | -
Guanosine transport via proton symport | H+ (s_0796) + guanosine 2'-monophosphate (s_4067) ⇌ H+ (s_0794) + guanosine 2'-monophosphate (s_4066) | cytoplasm | - | - | -
Guanosine transport via proton symport(for 3'-GMP) | H+ (s_0796) + 3'-GMP (s_4069) ⇌ H+ (s_0794) + 3'-GMP (s_4068) | cytoplasm | - | - | -
2-Phosphoglycolate transport in/out via proton symport | H+ (s_0796) + 2-phosphoglycolate (s_4070) ⇌ H+ (s_0794) + 2-phosphoglycolate (s_4071) | cytoplasm | - | - | -
cysteamine S-phosphate transport via proton symport | cysteamine S-phosphate (s_4075) ⇌ cysteamine S-phosphate (s_4072) | cytoplasm | - | - | -
2-aminobutyrate transport | H+ (s_0796) + 2-aminobutanoate (s_4080) ⇌ H+ (s_0794) + 2-aminobutanoate (s_4079) | cytoplasm | - | - | -
Uridine 2'-phosphate transport in via proton symport | H+ (s_0796) + uridine 2'-phosphate (s_4082) ⇌ H+ (s_0794) + uridine 2'-phosphate (s_4081) | cytoplasm | - | - | -
3'-UMP transport in via proton symport | H+ (s_0796) + 3'-UMP (s_4084) ⇌ H+ (s_0794) + 3'-UMP (s_4083) | cytoplasm | - | - | -
N-phosphocreatine transport | H+ (s_0796) + N-phosphocreatine (s_4090) ⇌ H+ (s_0794) + N-phosphocreatine (s_4088) | cytoplasm | - | - | -
creatinine transport | H+ (s_0796) + creatinine (s_4091) ⇌ H+ (s_0794) + creatinine (s_4089) | cytoplasm | - | - | -
L-arginine phosphate transport in/out via proton symport | H+ (s_0796) + N(omega)-phospho-L-arginine (s_4093) ⇌ H+ (s_0794) + N(omega)-phospho-L-arginine (s_4092) | cytoplasm | - | - | -
Tripolyphosphate transport in via proton symport | H+ (s_0796) + triphosphate (s_4099) ⇌ H+ (s_0794) + triphosphate (s_4098) | cytoplasm | - | - | -
Cytidine- 2'- Monophosphate transport in via proton symport | H+ (s_0796) + cytidine 2'-phosphate (s_4101) ⇌ H+ (s_0794) + cytidine 2'-phosphate (s_4100) | cytoplasm | - | - | -
2',3'-Cyclic UMP transport in via proton symport | H+ (s_0796) + 2',3'-cyclic UMP (s_4103) ⇌ H+ (s_0794) + 2',3'-cyclic UMP (s_4102) | cytoplasm | - | - | -
3-Sulfino-L-alanine transport via proton antiport | H+ (s_0796) + 3-sulfino-L-alanine (s_4105) ⇌ H+ (s_0794) + 3-sulfino-L-alanine (s_4104) | cytoplasm | - | - | -
3AMP transport via diffusion (extracellular to periplasm) | 3'-AMP (s_4107) ⇌ 3'-AMP (s_4106) | cytoplasm | - | - | -
Palatinose transport in via proton symport | H+ (s_0796) + 6-O-alpha-D-glucopyranosyl-D-fructofuranose (s_4109) ⇌ H+ (s_0794) + 6-O-alpha-D-glucopyranosyl-D-fructofuranose (s_4108) | cytoplasm | - | - | -
Acetylcysteine transport via proton symport | H+ (s_0796) + N-acetyl-L-cysteine (s_4111) ⇌ H+ (s_0794) + N-acetyl-L-cysteine (s_4110) | cytoplasm | - | - | -
etrathionate transport via diffusion | tetrathionate (s_4114) ⇌ tetrathionate (s_4112) | cytoplasm | - | - | -
5-Dehydro-D-gluconate transport via proton symport | H+ (s_0796) + 5-dehydro-D-gluconate (s_4118) ⇌ H+ (s_0794) + 5-dehydro-D-gluconate (s_4117) | cytoplasm | - | - | -
2',3'-Cyclic CMP transport in via proton symport | H+ (s_0796) + 2',3'-cyclic CMP (s_4127) ⇌ H+ (s_0794) + 2',3'-cyclic CMP (s_4126) | cytoplasm | - | - | -
Methanol diffusion | methanol (s_4123) → methanol (s_4124) | cytoplasm | - | - | -
alpha-Methyl-D-glucoside transport via proton symport | H+ (s_0796) + methyl alpha-D-glucopyranoside (s_4125) ⇌ H+ (s_0794) + methyl alpha-D-glucopyranoside (s_4122) | cytoplasm | - | - | -
D-tagatose uptake via diffusion | D-tagatose (s_4130) ⇌ D-tagatose (s_4128) | cytoplasm | - | HXT15 [YDL245C] or HXT7 [YDR342C] or HXT6 [YDR343C] or HXT3 [YDR345C] or HXT13 [YEL069C] or HXT10 [YFL011W] or HXT4 [YHR092C] or HXT1 [YHR094C] or HXT5 [YHR096C] or HXT8 [YJL214W] or HXT9 [YJL219W] or HXT16 [YJR158W] or HXT2 [YMR011W] or HXT17 [YNR072W] or HXT11 [YOL156W] | -
glycerol 1-phosphate transport | glycerol 1-phosphate (s_4049) ⇌ glycerol 1-phosphate (s_4048) | cytoplasm | - | - | -
D-O-Phosphoserine transport in/out via proton symport | H+ (s_0796) + O-phosphonatooxy-D-serine(2-) (s_4078) ⇌ H+ (s_0794) + O-phosphonatooxy-D-serine(2-) (s_4077) | cytoplasm | - | - | -
L-Cysteate transport via proton symport | H+ (s_0796) + L-cysteate (s_4139) ⇌ H+ (s_0794) + L-cysteate (s_4138) | cytoplasm | - | - | -
2-Hydroxyethanesulfonate transport via proton symport | H+ (s_0796) + 2-hydroxyethane-1-sulfonate (s_4116) ⇌ H+ (s_0794) + 2-hydroxyethane-1-sulfonate (s_4115) | cytoplasm | - | - | -
3-Oxalomalate transport via proton symport | H+ (s_0796) + 3-oxalomalate(3-) (s_4137) ⇌ H+ (s_0794) + 3-oxalomalate(3-) (s_4136) | cytoplasm | - | - | -
N-Acetylmethionine transport via proton symport | H+ (s_0796) + N(alpha)-acetyl-L-methionine (s_4135) ⇌ H+ (s_0794) + N(alpha)-acetyl-L-methionine (s_4134) | cytoplasm | - | - | -
Phosphotyrosine transport via proton symport | H+ (s_0796) + O(4)-phospho-L-tyrosine (s_4097) ⇌ H+ (s_0794) + O(4)-phospho-L-tyrosine (s_4096) | cytoplasm | - | - | -
thymidine 3-monophosphate transport | thymidine 3'-monophosphate (s_4045) ⇌ thymidine 3'-monophosphate (s_4044) | cytoplasm | - | - | -
thymidine 5-monophosphate transport | thymidine 5'-monophosphate (s_4047) ⇌ thymidine 5'-monophosphate (s_4046) | cytoplasm | - | - | -
23cGMP transport via diffusion (extracellular to periplasm) | 2',3'-cyclic GMP (s_4095) ⇌ 2',3'-cyclic GMP (s_4094) | cytoplasm | - | - | -
D-Glycerate 2-phosphate transport in/out via proton symport | H+ (s_0796) + 2-phospho-D-glyceric acid (s_4141) ⇌ 2-phospho-D-glyceric acid (s_0188) + H+ (s_0794) | cytoplasm | - | - | -
3-Phospho-D-glycerate transport in/out via proton symport | H+ (s_0796) + 3-phosphonato-D-glycerate(3-) (s_4142) ⇌ 3-phosphonato-D-glycerate(3-) (s_0260) + H+ (s_0794) | cytoplasm | - | - | -
D-glucose 1-phosphate transport via diffusion | D-glucose 1-phosphate (s_4145) ⇌ D-glucose 1-phosphate (s_0567) | cytoplasm | - | - | -
carbamoyl phosphate nuclear transport via diffusion | carbamoyl phosphate (s_4146) ⇌ carbamoyl phosphate (s_0455) | cytoplasm | - | - | -
O-Phospho-L-serine transport in via proton symport | H+ (s_0796) + 3-phospho-serine (s_4147) ⇌ 3-phospho-serine (s_0259) + H+ (s_0794) | cytoplasm | - | - | -
GMP transport via proton symport | H+ (s_0796) + GMP (s_4148) ⇌ GMP (s_0782) + H+ (s_0794) | cytoplasm | - | - | -
myo-inositol phosphate transport via diffusion (extracellular to periplasm) | myo-inositol hexakisphosphate (s_4149) ⇌ myo-inositol hexakisphosphate (s_1158) | cytoplasm | - | - | -
D-glucose 6-phosphate transport | D-glucose 6-phosphate (s_4150) ⇌ D-glucose 6-phosphate (s_0568) | cytoplasm | - | - | -
UMP transport | UMP (s_4151) ⇌ UMP (s_1545) | cytoplasm | - | - | -
Phosphoenolpyruvate transport in via proton symport | H+ (s_0796) + phosphoenolpyruvate (s_4152) ⇌ H+ (s_0794) + phosphoenolpyruvate (s_1360) | cytoplasm | - | - | -
Mannose 6-phosphate transport via diffusion (extracellular to periplasm) | D-mannose 6-phosphate (s_4153) ⇌ D-mannose 6-phosphate (s_0574) | cytoplasm | - | - | -
6-Phospho-D-gluconate transport in/out via proton symport | H+ (s_0796) + 6-phospho-D-gluconate (s_4155) ⇌ 6-phospho-D-gluconate (s_0340) + H+ (s_0794) | cytoplasm | - | - | -
MAN1P transport in/out via proton symport | H+ (s_0796) + D-mannose 1-phosphate (s_4156) ⇌ D-mannose 1-phosphate (s_0573) + H+ (s_0794) | cytoplasm | - | - | -
Pyrophosphate transport in via proton symport | 2 H+ (s_0796) + diphosphate (s_4157) ⇌ diphosphate (s_0633) + 2 H+ (s_0794) | cytoplasm | - | - | -
Choline phosphate intracellular transport | choline phosphate (s_4158) ⇌ choline phosphate (s_0514) | cytoplasm | - | - | -
thiosulfate transport | thiosulfate (s_4159) ⇌ thiosulfate (s_4113) | cytoplasm | - | - | -
AMP transport in/out via proton symport | H+ (s_0796) + AMP (s_4160) ⇌ AMP (s_0423) + H+ (s_0794) | cytoplasm | - | - | -
23cAMP transport via diffusion (extracellular to periplasm) | 2',3'-cyclic AMP (s_4161) ⇌ 2',3'-cyclic AMP (s_0131) | cytoplasm | - | - | -
Adenosine- 2'-Monophosphate transport in via proton symport | H+ (s_0796) + adenosine 2'-phosphate (s_4162) ⇌ adenosine 2'-phosphate (s_0389) + H+ (s_0794) | cytoplasm | - | - | -
CMP transport in/out via proton symport | H+ (s_0796) + CMP (s_4163) ⇌ CMP (s_0526) + H+ (s_0794) | cytoplasm | - | - | -
D-glucosamine transport via diffusion (extracellular to periplasm) | D-Glucosamine (s_4164) ⇌ D-Glucosamine (s_3953) | cytoplasm | - | - | -
Dihydroxyacetone transport via facilitated diffusion | glycerone (s_4167) ⇌ glycerone (s_0771) | cytoplasm | - | - | -
N-acetyl-L-glutamate transport | N-acetyl-L-glutamate (s_4172) ⇌ N-acetyl-L-glutamate (s_4173) | cytoplasm | - | - | -
Lipoamide transport via proton symport | H+ (s_0796) + lipoamide (s_4174) ⇌ H+ (s_0794) + lipoamide (s_4175) | cytoplasm | - | - | -
L-methionine S-oxide transport via diffusion (extracellular) | L-Methionine S-oxide (s_4176) ⇌ L-Methionine S-oxide (s_3837) | cytoplasm | - | - | -
Cysteamine transport via proton antiport | H+ (s_0796) + cysteamine (s_4074) ⇌ H+ (s_0794) + cysteamine (s_4073) | cytoplasm | - | - | -
Ca(2+) transport | H+ (s_0796) + Ca(2+) (s_4199) ⇌ H+ (s_0794) + Ca(2+) (s_3880) | cytoplasm | - | SMF1 [YOL122C] | -
chloride transport | chloride (s_4200) ⇌ chloride (s_3778) | cytoplasm | - | BOR1 [YNL275W] | -
Cu2(+) transport | H+ (s_0796) + Cu2(+) (s_4201) ⇌ H+ (s_0794) + Cu2(+) (s_4019) | cytoplasm | - | SMF1 [YOL122C] | -
Mn(2+) transport | H+ (s_0796) + Mn(2+) (s_4202) ⇌ H+ (s_0794) + Mn(2+) (s_3801) | cytoplasm | - | ALR1 [YOL130W] | -
Zn(2+) transport | H+ (s_0796) + Zn(2+) (s_4203) ⇌ H+ (s_0794) + Zn(2+) (s_3822) | cytoplasm | - | ZRT1 [YGL255W] or ZRT2 [YLR130C] | -
Mg(2+) transport | H+ (s_0796) + Mg(2+) (s_4204) ⇌ H+ (s_0794) + Mg(2+) (s_4013) | cytoplasm | - | HIP1 [YGR191W] or ALR1 [YOL130W] | -
ethyl hexanoate transport | ethyl hexanoate (s_4221) ⇌ ethyl hexanoate (s_4226) | cytoplasm | - | - | -
ethyl octanoate transport | ethyl octanoate (s_4222) ⇌ ethyl octanoate (s_4227) | cytoplasm | - | - | -
ethyl butanoate transport | ethyl butanoate (s_4223) ⇌ ethyl butanoate (s_4228) | cytoplasm | - | - | -
hexyl acetate transport | hexyl acetate (s_4224) → hexyl acetate (s_4229) | cytoplasm | - | - | -
ethyl decanoate transport | ethyl decanoate (s_4225) → ethyl decanoate (s_4230) | cytoplasm | - | - | -
propanal transport, cytosol | propanal (s_4232) ⇌ propanal (s_4236) | cytoplasm | - | - | -
1-propyl alcohol transport, cytosol | propanol (s_4233) ⇌ propanol (s_4237) | cytoplasm | - | - | -
methional transport, cytosol | methional (s_4238) ⇌ methional (s_4242) | cytoplasm | - | - | -
methionol transport, cytosol | methionol (s_4239) ⇌ methionol (s_4243) | cytoplasm | - | - | -
(4-hydroxyphenyl)acetaldehyde transport, cytosol | (4-hydroxyphenyl)acetaldehyde (s_4244) ⇌ (4-hydroxyphenyl)acetaldehyde (s_4248) | cytoplasm | - | - | -
tyrosol transport, cytosol | tyrosol (s_4245) ⇌ tyrosol (s_4249) | cytoplasm | - | - | -
tyrosyl acetate transport | tyrosyl acetate (s_4254) → tyrosyl acetate (s_4255) | cytoplasm | - | - | -
methionyl acetate transport | methionyl acetate (s_4256) → methionyl acetate (s_4257) | cytoplasm | - | - | -
propyl acetate transport | propyl acetate (s_4258) → propyl acetate (s_4259) | cytoplasm | - | - | -
ethyl-(2S)-lactate transport | ethyl (2S)-lactate (s_4271) ⇌ ethyl (2S)-lactate (s_4270) | cytoplasm | - | - | -
ethyl-(2R)-lactate transport | ethyl (2R)-lactate (s_4273) ⇌ ethyl (2R)-lactate (s_4272) | cytoplasm | - | - | -
diethyl-succinate transport | diethyl succinate (s_4274) ⇌ diethyl succinate (s_4275) | cytoplasm | - | - | -
monoethyl-succinate transport | monoethyl succinate (s_4276) ⇌ monoethyl succinate (s_4277) | cytoplasm | - | - | -
ethyl-benzoate transport | ethyl benzoate (s_4278) ⇌ ethyl benzoate (s_4279) | cytoplasm | - | - | -
ethyl-pyruvate transport | ethyl pyruvate (s_4280) ⇌ ethyl pyruvate (s_4281) | cytoplasm | - | - | -
benzyl-acetate transport | benzyl acetate (s_4288) ⇌ benzyl acetate (s_4289) | cytoplasm | - | - | -
ethyl-isobutyrate transport | ethyl isobutyrate (s_4286) ⇌ ethyl isobutyrate (s_4287) | cytoplasm | - | - | -
ethyl-2-methylbutyrate transport | ethyl 2-methylbutyrate (s_4283) ⇌ ethyl 2-methylbutyrate (s_4284) | cytoplasm | - | - | -
choline transport | choline (s_0513) + H+ (s_0796) → choline (s_0512) + H+ (s_0794) | cytoplasm | - | HNM1 [YGL077C] | -
Protein PNS1 (pH nine-sensitive protein 1) | choline (s_0512) ⇌ choline (s_0513) | cytoplasm | - | PNS1 [YOR161C] | -

Genes: PMP1, PMP2, PMA1, PMA2, YND1, BIO5, FCY2, FCY21, FCY22, FUN26, ATO3, MEP1, MEP2, MEP3, HNM1, TPN1, HXT15, HXT7, HXT6, HXT3, HXT13, HXT10, HXT4, HXT1, HXT5, HXT8, HXT9, HXT16, HXT2, HXT17, HXT11, MPH2, STL1, MPH3, GAL2, CIN10, OPT1, GUP1, GUP2, AGP1, GAP1, TAT2, PUT4, DIP5, ITR1, ITR2, FET4, FET3, CAN1, ALP1, GNP1, AGP3, BAP2, TAT1, BAP3, HIP1, MUP1, MUP3, TMS1, TNA1, PHO89, PHO87, PHO90, PHO84, PHO91, NHX1, TRK1, TPO1, TPO4, SAM3, MMP1, NHA1, AGP2, DUR3, TPO2, TPO3, SUL1, SUL2, FUI1, AQY2, AQY1, ENA5, ENA2, ENA1, DET1, YOL075C, PNS1, SMF1, BOR1, ALR1, ZRT1, ZRT2